model (SysBioChalmers/EnzymeConstrained_humanModels): Exchange/demand reactions (part 2 of 3)
Organism: Homo sapiens
812 reactions and 10 genes.

335. Exchange of Tetracosapentaenoic Acid, N-6
   (6Z,9Z,12Z,15Z,18Z)-TPA [extracellular] ⇌ (6Z,9Z,12Z,15Z,18Z)-TPA [boundary]

336. Exchange of Tetracosatetraenoic Acid N-6
   (9Z,12Z,15Z,18Z)-TTA [extracellular] ⇌ (9Z,12Z,15Z,18Z)-TTA [boundary]

337. Exchange of Timnodonic Acid
   EPA [extracellular] ⇌ EPA [boundary]

338. Exchange of Tetradecanoate (N-C14:0)
   myristic acid [extracellular] ⇌ myristic acid [boundary]

339. Exchange of Vaccenic Acid
   cis-vaccenic acid [extracellular] ⇌ cis-vaccenic acid [boundary]

340. Citrulline Sink
   citrulline [cytosol] → citrulline [boundary] Closed in the default model.

341. Glycophosphatidylinositol (Gpi)-Anchored Protein Precursor Sink
   glycophosphatidylinositol-(GPI)-anchored-protein-precursor [endoplasmic reticulum] → glycophosphatidylinositol-(GPI)-anchored-protein-precursor [boundary] Closed in the default model.

342. Exchange of CTP
   CTP [extracellular] ⇌ CTP [boundary]

343. Exchange of dGMP
   dGMP [extracellular] ⇌ dGMP [boundary]

344. Exchange of Glycerone
   glycerone [extracellular] ⇌ glycerone [boundary]

345. Exchange of Glycerone Phosphate
   DHAP [extracellular] ⇌ DHAP [boundary]

346. Exchange of dTMP
   dTMP [extracellular] ⇌ dTMP [boundary]

347. Exchange of Flavin Adenine Dinucleotide Oxidized
   FAD [extracellular] ⇌ FAD [boundary]

348. Exchange of Alpha-D-Glucose 1-Phosphate
   glucose-1-phosphate [extracellular] ⇌ glucose-1-phosphate [boundary]

349. Exchange of Gamma-Glutamyl-Beta-Cyanoalanine
   gamma-glutamyl-beta-cyanoalanine [extracellular] ⇌ gamma-glutamyl-beta-cyanoalanine [boundary]

350. Exchange of Uroporphyrinogeni
   uroporphyrinogen I [extracellular] ⇌ uroporphyrinogen I [boundary]

351. Exchange of Coproporphyrinogeni
   coproporphyrinogen I [extracellular] ⇌ coproporphyrinogen I [boundary]

352. Exchange of Gamma-Glutamyl-3-Aminopropiononitrile
   gamma-glutamyl-3-aminopropiononitrile [extracellular] ⇌ gamma-glutamyl-3-aminopropiononitrile [boundary]

353. Exchange of Gm2-Pool
   GM2 [extracellular] ⇌ GM2 [boundary]

354. Exchange of Gm1-Pool
   GM1 [extracellular] ⇌ GM1 [boundary]

355. Exchange of 5-O-Phosphonato-Alpha-D-Ribofuranosyl Diphosphate
   PRPP [extracellular] ⇌ PRPP [boundary]

356. Exchange of [ (2R, 3S, 4R, 5R)-5- (2, 4-Dioxo-1, 2, 3, 4-Tetrahydropyrimidin-1-Yl)-3, 4-Dihydroxyoxolan-2-Yl]Methyl {[ (3R, 4S, 5S, 6R)-3, 4, 5-Trihydroxy-6- (Hydroxymethyl)Oxan-2-Yl Phosphonato]Oxy}Phosphonate
   UDP-glucose [extracellular] ⇌ UDP-glucose [boundary]

357. Exchange of Prostaglandin H2
   prostaglandin H2 [extracellular] ⇌ prostaglandin H2 [boundary]

358. Exchange of Prostaglandin I2
   prostaglandin I2 [extracellular] ⇌ prostaglandin I2 [boundary]

359. Exchange of CDP
   CDP [extracellular] ⇌ CDP [boundary]

360. Exchange of ({[ (2R, 3S, 5R)-3-Hydroxy-5- (5-Methyl-2, 4-Dioxo-1, 2, 3, 4-Tetrahydropyrimidin-1-Yl)Oxolan-2-Yl]Methyl Phosphonato}Oxy)Phosphonate
   dTDP [extracellular] ⇌ dTDP [boundary]

361. Exchange of L-3-Cyanoalanine
   L-3-cyanoalanine [extracellular] ⇌ L-3-cyanoalanine [boundary]

362. Exchange of Antichymotrypsin
   antichymotrypsin [extracellular] ⇌ antichymotrypsin [boundary]

363. Exchange of Antitrypsin
   antitrypsin [extracellular] ⇌ antitrypsin [boundary]

364. Exchange of Apoa1
   apoA1 [extracellular] ⇌ apoA1 [boundary]

365. Exchange of Haptoglobin
   haptoglobin [extracellular] ⇌ haptoglobin [boundary]

366. Exchange of Chitobiose
   chitobiose [extracellular] ⇌ chitobiose [boundary]

367. Exchange of Chenodeoxycholate
   Chenodeoxycholate [extracellular] ⇌ Chenodeoxycholate [boundary]

368. Exchange of Tauroursodeoxycholate
   tauroursodeoxycholate [extracellular] ⇌ tauroursodeoxycholate [boundary]

369. Exchange of Glycoursodeoxycholate
   glycoursodeoxycholate [extracellular] ⇌ glycoursodeoxycholate [boundary]

370. Chenodeoxycholic acid 3-sulfate exchange
   sulfochenodeoxycholate [extracellular] ⇌ sulfochenodeoxycholate [boundary]

371. Exchange of Glutathionyl-Leuc4
   glutathionyl-leukotriene C4 [extracellular] ⇌ glutathionyl-leukotriene C4 [boundary]

372. Exchange of S-Glutathionyl-2-4-Dinitrobenzene
   S-glutathionyl-2-4-dinitrobenzene [extracellular] ⇌ S-glutathionyl-2-4-dinitrobenzene [boundary]

373. Exchange of S-Glutathionyl-Ethacrynic-Acid
   S-glutathionyl-ethacrynic acid [extracellular] ⇌ S-glutathionyl-ethacrynic acid [boundary]

374. Exchange of Lithocholate
   lithocholate [extracellular] ⇌ lithocholate [boundary]

375. Ursodeoxycholic acid exchange
   ursodeoxycholate [extracellular] ⇌ ursodeoxycholate [boundary]

376. Exchange of 2-[ (4R)-4-[ (1S, 2S, 5R, 7R, 10R, 11S, 14R, 15R)-2, 15-Dimethyl-5- (Sulfonatooxy)Tetracyclo[8.7.0.0^{2, 7}.0^{11, 15}]Heptadecan-14-Yl]Pentanamido]Ethane-1-Sulfonate
   sulfotaurolithocholate [extracellular] ⇌ sulfotaurolithocholate [boundary]

377. Exchange of Reverse-Triiodthyronine
   reverse triiodthyronine [extracellular] ⇌ reverse triiodthyronine [boundary]

378. Exchange of Prostaglandin A1
   prostaglandin A1 [extracellular] ⇌ prostaglandin A1 [boundary]

379. Exchange of Prostaglandin-A2
   prostaglandin A2 [extracellular] ⇌ prostaglandin A2 [boundary]

380. Exchange of Prostaglandin-B1
   prostaglandin B1 [extracellular] ⇌ prostaglandin B1 [boundary]

381. Exchange of Prostaglandin-B2
   prostaglandin B2 [extracellular] ⇌ prostaglandin B2 [boundary]

382. Exchange of Prostaglandin C1
   prostaglandin C1 [extracellular] ⇌ prostaglandin C1 [boundary]

383. Exchange of Prostaglandin-C2
   prostaglandin C2 [extracellular] ⇌ prostaglandin C2 [boundary]

384. Exchange of Prostaglandin-D1
   prostaglandin D1 [extracellular] ⇌ prostaglandin D1 [boundary]

385. Exchange of Prostaglandin-D3
   prostaglandin D3 [extracellular] ⇌ prostaglandin D3 [boundary]

386. Exchange of Prostaglandin-E3
   prostaglandin E3 [extracellular] ⇌ prostaglandin E3 [boundary]

387. Exchange of Prostaglandin-F1Alpha
   prostaglandin F1alpha [extracellular] ⇌ prostaglandin F1alpha [boundary]

388. Exchange of Prostaglandin-F2Beta
   prostaglandin F2beta [extracellular] ⇌ prostaglandin F2beta [boundary]

389. Exchange of Prostaglandin-G2
   prostaglandin G2 [extracellular] ⇌ prostaglandin G2 [boundary]

390. Exchange of Malonyl Coenzyme A
   malonyl-CoA [extracellular] ⇌ malonyl-CoA [boundary]

391. Exchange of Arachidyl Coenzyme A
   eicosanoyl-CoA [extracellular] ⇌ eicosanoyl-CoA [boundary]

392. Exchange of Coenzyme A
   CoA [extracellular] ⇌ CoA [boundary]

393. Exchange of 3-Oxodocosanoyl Coenzyme A
   3-oxodocosanoyl-CoA [extracellular] ⇌ 3-oxodocosanoyl-CoA [boundary]

394. Exchange of 2',3'-Cyclic UMP
   2,3-cyclic-UMP [extracellular] ⇌ 2,3-cyclic-UMP [boundary]

395. Exchange of 3'-UMP
   3-UMP [extracellular] ⇌ 3-UMP [boundary]

396. Exchange of Kinetensin
   kinetensin [extracellular] ⇌ kinetensin [boundary]

397. Exchange of Kinetensin 1-8
   kinetensin 1-8 [extracellular] ⇌ kinetensin 1-8 [boundary]

398. Exchange of Neuromedin N
   neuromedin N [extracellular] ⇌ neuromedin N [boundary]

399. Exchange of Neuromedin N (1-4)
   neuromedin N(1-4) [extracellular] ⇌ neuromedin N(1-4) [boundary]

400. Exchange of N-Acylsphingosine
   ceramide pool [extracellular] ⇌ ceramide pool [boundary]

401. Exchange of Alloxan
   alloxan [extracellular] ⇌ alloxan [boundary]

402. Exchange of (5Z, 9E, 14Z)- (8Xi, 11R, 12S)-11, 12-Epoxy-8-Hydroxyicosa-5, 9, 14-Trienoate
   hepoxilin A3 [extracellular] ⇌ hepoxilin A3 [boundary]

403. Exchange of Docosenoic Acid (C22:1)
   cis-erucic acid [extracellular] ⇌ cis-erucic acid [boundary]

404. Exchange of Behenic Acid
   behenic acid [extracellular] ⇌ behenic acid [boundary]

405. Demand for Taurine
   taurine [cytosol] → taurine [boundary] Closed in the default model.

406. Demand for Phosphatidylethanolamine, Endoplasmatic Reticulum
   PE-LD pool [endoplasmic reticulum] → PE-LD pool [boundary] Closed in the default model.

407. Demand for Palmitoyl Coenzyme A
   palmitoyl-CoA [endoplasmic reticulum] → palmitoyl-CoA [boundary] Closed in the default model.

408. Exchange of Hydroxy Proline
   trans-4-hydroxy-L-proline [extracellular] ⇌ trans-4-hydroxy-L-proline [boundary]

409. Exchange of Deoxycholic Acid
   3alpha,12alpha-dihydroxy-5beta-cholanate [extracellular] ⇌ 3alpha,12alpha-dihydroxy-5beta-cholanate [boundary]

410. Exchange of Taurodeoxycholic Acid
   taurodeoxycholate [extracellular] ⇌ taurodeoxycholate [boundary]

411. Exchange of FMN
   FMN [extracellular] ⇌ FMN [boundary]

412. Sink for 5(S)-HPETE
   5(S)-HPETE [cytosol] → 5(S)-HPETE [boundary] Closed in the default model.

413. Exchange of 5(S)-HPETE
   5(S)-HPETE [extracellular] ⇌ 5(S)-HPETE [boundary]

414. Demand for Trans-4-Hydroxy-L-Proline
   trans-4-hydroxy-L-proline [mitochondria] → trans-4-hydroxy-L-proline [boundary] Closed in the default model.

415. Demand for L-Cystine
   cystine [cytosol] → cystine [boundary] Closed in the default model.

416. Demand for Anthranilate
   anthranilate [cytosol] → anthranilate [boundary] Closed in the default model.

417. Demand for Folic Aicd
   folate [cytosol] → folate [boundary] Closed in the default model.

418. Demand for Nicotinamide
   nicotinamide [cytosol] → nicotinamide [boundary] Closed in the default model.

419. Demand for (R)-Pantothenate
   pantothenate [cytosol] → pantothenate [boundary] Closed in the default model.

420. Exchange of S-Adenosyl-L-Homocysteine
   SAH [extracellular] ⇌ SAH [boundary]

421. Exchange of L-Kynurenine
   kynurenine [extracellular] ⇌ kynurenine [boundary]

422. Exchange
   3-hydroxy-L-kynurenine [extracellular] ⇌ 3-hydroxy-L-kynurenine [boundary]

423. Exchange of O-Acetylcarnitine
   O-acetylcarnitine [extracellular] ⇌ O-acetylcarnitine [boundary]

424. Exchange of O-Propanoylcarnitine
   O-propanoylcarnitine [extracellular] ⇌ O-propanoylcarnitine [boundary]

425. Exchange of 6Z,9Z-Octadecadienoylcarnitine
   (6Z,9Z)-octadecadienoylcarnitine [extracellular] ⇌ (6Z,9Z)-octadecadienoylcarnitine [boundary]

426. Exchange of L-Oleoylcarnitine
   octadecenoylcarnitine(5) [extracellular] ⇌ octadecenoylcarnitine(5) [boundary]

427. Exchange of O-Octadecanoyl-R-Carnitine
   stearoylcarnitine [extracellular] ⇌ stearoylcarnitine [boundary]

428. Exchange of L-Palmitoylcarnitine
   L-palmitoylcarnitine [extracellular] ⇌ L-palmitoylcarnitine [boundary]

429. Exchange of Palmitoleoyl-Carnitine
   palmitoleoyl-carnitine [extracellular] ⇌ palmitoleoyl-carnitine [boundary]

430. Demand for  Ascorbic Acid
   ascorbate [cytosol] → ascorbate [boundary] Closed in the default model.

431. Exchange of 12-Hydroperoxyeicosa-5, 8, 10, 14-Tetraenoate
   12(S)-HPETE [extracellular] ⇌ 12(S)-HPETE [boundary]

432. Exchange of S-Adenosyl-L-Methionine
   SAM [extracellular] ⇌ SAM [boundary]

433. Exchange of O-Arachidonoyl Ethanolamine
   O-Arachidonoyl Ethanolamine [extracellular] ⇌ O-Arachidonoyl Ethanolamine [boundary]

434. Exchange of 13(S)-HPODE
   13(S)-HPODE [extracellular] ⇌ 13(S)-HPODE [boundary]

435. Transport of 5Beta-Cholestane-3Alpha, 7Alpha, 12Alpha, 24S, 25-Pentol, ABC Transport
   5beta-cholestane-3alpha,7alpha,12alpha,24s,25-pentol [extracellular] ⇌ 5beta-cholestane-3alpha,7alpha,12alpha,24s,25-pentol [boundary]

436. Exchange of 15-Hydroxy- (8Z, 11Z, 13E)-Eicosatrienoate
   15(S)-HETrE [extracellular] ⇌ 15(S)-HETrE [boundary]

437. Exchange of C12:0-Ethanolamide, Didecanoyl Ethanolamide
   C12:0-Ethanolamide, Didecanoyl Ethanolamide [extracellular] ⇌ C12:0-Ethanolamide, Didecanoyl Ethanolamide [boundary]

438. Exchange of Dihomo-Gamma-Linolenoyl Ethanolamide
   Dihomo-Gamma-Linolenoyl Ethanolamide [extracellular] ⇌ Dihomo-Gamma-Linolenoyl Ethanolamide [boundary]

439. Exchange of Docosahexaenoyl Ethanolamide
   Docosahexaenoyl Ethanolamide [extracellular] ⇌ Docosahexaenoyl Ethanolamide [boundary]

440. Exchange of Docosatetraenoyl Ethanolamide (22:4, Delta 7, 10, 13, 16)
   Docosatetraenoyl Ethanolamide (22:4, Delta 7, 10, 13, 16) [extracellular] ⇌ Docosatetraenoyl Ethanolamide (22:4, Delta 7, 10, 13, 16) [boundary]

441. Exchange of Heptadecanoyl Thanolamide (C17:0)
   Heptadecanoyl Thanolamide (C17:0) [extracellular] ⇌ Heptadecanoyl Thanolamide (C17:0) [boundary]

442. Exchange of Hexadecenoyl Ethanolamide, C16:1-Ethanolamide (Delta 9)
   Hexadecenoyl Ethanolamide, C16:1-Ethanolamide (Delta 9) [extracellular] ⇌ Hexadecenoyl Ethanolamide, C16:1-Ethanolamide (Delta 9) [boundary]

443. Exchange of Homogentisate
   homogentisate [extracellular] ⇌ homogentisate [boundary]

444. Exchange of Linoleoyl Ethanolamide
   Linoleoyl Ethanolamide [extracellular] ⇌ Linoleoyl Ethanolamide [boundary]

445. Exchange of Oleoyl Ethanolamide
   Oleoyl Ethanolamide [extracellular] ⇌ Oleoyl Ethanolamide [boundary]

446. Exchange of 2-Linoleoylglycerophosphocholine
   2-Linoleoylglycerophosphocholine [extracellular] ⇌ 2-Linoleoylglycerophosphocholine [boundary]

447. Exchange of 2-Oleoylglycerophosphocholine
   2-Oleoylglycerophosphocholine [extracellular] ⇌ 2-Oleoylglycerophosphocholine [boundary]

448. Exchange of 2-Stearoylglycerophosphocholine
   2-Stearoylglycerophosphocholine [extracellular] ⇌ 2-Stearoylglycerophosphocholine [boundary]

449. Exchange of 1-Arachidonoyl-Glycero-3-Phosphocholine
   1-Arachidonoyl-Glycero-3-Phosphocholine [extracellular] ⇌ 1-Arachidonoyl-Glycero-3-Phosphocholine [boundary]

450. Exchange of 1-Docosahexaenoylglycerophosphocholine
   1-Docosahexaenoylglycerophosphocholine [extracellular] ⇌ 1-Docosahexaenoylglycerophosphocholine [boundary]

451. Exchange of 1-Eicosadienoylglycerophosphocholine (Delta 11, 14)
   1-Eicosadienoylglycerophosphocholine (Delta 11,14) [extracellular] ⇌ 1-Eicosadienoylglycerophosphocholine (Delta 11,14) [boundary]

452. Exchange of 1-Eicosatrienoylglycerophosphocholine (Delta 11, 14, 17)
   1-Eicosatrienoylglycerophosphocholine (Delta 11, 14, 17) [extracellular] ⇌ 1-Eicosatrienoylglycerophosphocholine (Delta 11, 14, 17) [boundary]

453. Exchange of 1-Heptadecanoylglycerophosphocholine
   1-Heptadecanoylglycerophosphocholine [extracellular] ⇌ 1-Heptadecanoylglycerophosphocholine [boundary]

454. Exchange of 1-Linoleoylglycerophosphocholine (Delta 9, 12)
   1-Linoleoylglycerophosphocholine (Delta 9,12) [extracellular] ⇌ 1-Linoleoylglycerophosphocholine (Delta 9,12) [boundary]

455. Exchange of 1-Myristoylglycerophosphocholine
   1-Myristoylglycerophosphocholine [extracellular] ⇌ 1-Myristoylglycerophosphocholine [boundary]

456. Exchange of 1-Pentadecanoylglycerophosphocholine, Sn1-Lpc (15:0)
   1-Pentadecanoylglycerophosphocholine, Sn1-Lpc (15:0) [extracellular] ⇌ 1-Pentadecanoylglycerophosphocholine, Sn1-Lpc (15:0) [boundary]

457. Exchange of 1-Octadeca-Trienoylglycerophosphocholine, Sn1-Lpc (18:3, Delta 9, 12, 15)
   1-Octadeca-Trienoylglycerophosphocholine, Sn1-Lpc (18:3, Delta 9, 12, 15) [extracellular] ⇌ 1-Octadeca-Trienoylglycerophosphocholine, Sn1-Lpc (18:3, Delta 9, 12, 15) [boundary]

458. Exchange of 1-Octadeca-Trienoylglycerophosphocholine, Sn1-Lpc (18:3, Delta 6, 9, 12)
   1-Octadeca-Trienoylglycerophosphocholine, Sn1-Lpc (18:3, Delta 6, 9, 12) [extracellular] ⇌ 1-Octadeca-Trienoylglycerophosphocholine, Sn1-Lpc (18:3, Delta 6, 9, 12) [boundary]

459. Exchange of 1-NoNADecanoylglycerophosphocholine, Sn1-Lpc (19:0)
   1-Nonadecanoylglycerophosphocholine, Sn1-Lpc (19:0) [extracellular] ⇌ 1-Nonadecanoylglycerophosphocholine, Sn1-Lpc (19:0) [boundary]

460. Exchange of 1-Eicosenoylglycerophosphocholine (Delta 11) , Sn1-Lpc (20:1)
   1-Eicosenoylglycerophosphocholine (Delta 11) ,Sn1-Lpc (20:1) [extracellular] ⇌ 1-Eicosenoylglycerophosphocholine (Delta 11) ,Sn1-Lpc (20:1) [boundary]

461. Exchange of 1-Dihomo-Linolenoylglycerophosphocholine (20:3, Delta 8, 11, 14), Lysopc A C20:3
   1-Dihomo-Linolenoylglycerophosphocholine (20:3, Delta 8, 11, 14), Lysopc A C20:3 [extracellular] ⇌ 1-Dihomo-Linolenoylglycerophosphocholine (20:3, Delta 8, 11, 14), Lysopc A C20:3 [boundary]

462. Exchange of 1-Eicosatetraenoylglycerophosphocholine (Delta 8, 11, 14, 17), Sn1-Lpc (20:4)
   1-Eicosatetraenoylglycerophosphocholine (Delta 8, 11, 14, 17), Sn1-Lpc (20:4) [extracellular] ⇌ 1-Eicosatetraenoylglycerophosphocholine (Delta 8, 11, 14, 17), Sn1-Lpc (20:4) [boundary]

463. Exchange of 1-Eicosapentenoylglycerophosphocholine (Delta 5, 8, 11, 14, 17), Sn1-Lpc (20:5)
   1-Eicosapentenoylglycerophosphocholine (Delta 5, 8, 11, 14, 17), Sn1-Lpc (20:5) [extracellular] ⇌ 1-Eicosapentenoylglycerophosphocholine (Delta 5, 8, 11, 14, 17), Sn1-Lpc (20:5) [boundary]

464. Exchange of 1-Docosatetraenoylglycerophosphocholine (Delta 7, 10, 13, 16), Sn1-Lpc (22:4)
   1-Docosatetraenoylglycerophosphocholine (Delta 7, 10, 13, 16), Sn1-Lpc (22:4) [extracellular] ⇌ 1-Docosatetraenoylglycerophosphocholine (Delta 7, 10, 13, 16), Sn1-Lpc (22:4) [boundary]

465. Exchange of 1-Docosapentenoylglycerophosphocholine (Delta 7, 10, 13, 16, 19), Sn1-Lpc (22:5)-W3
   1-Docosapentenoylglycerophosphocholine (Delta 7, 10, 13, 16, 19), Sn1-Lpc (22:5)-W3 [extracellular] ⇌ 1-Docosapentenoylglycerophosphocholine (Delta 7, 10, 13, 16, 19), Sn1-Lpc (22:5)-W3 [boundary]

466. Exchange of 1-Docosapentenoylglycerophosphocholine (Delta 4, 7, 10, 13, 16), Sn1-Lpc (22:5)-W6
   1-Docosapentenoylglycerophosphocholine (Delta 4, 7, 10, 13, 16), Sn1-Lpc (22:5)-W6 [extracellular] ⇌ 1-Docosapentenoylglycerophosphocholine (Delta 4, 7, 10, 13, 16), Sn1-Lpc (22:5)-W6 [boundary]

467. Exchange of 1-Docosahexenoylglycerophosphocholine (Delta 4, 7, 10, 13, 16, 19), Sn1-Lpc (22:6)
   1-Docosahexenoylglycerophosphocholine (Delta 4, 7, 10, 13, 16, 19), Sn1-Lpc (22:6) [extracellular] ⇌ 1-Docosahexenoylglycerophosphocholine (Delta 4, 7, 10, 13, 16, 19), Sn1-Lpc (22:6) [boundary]

468. Exchange of 1-Lignocericylglycerophosphocholine (24:0), Lysopc A C24
   1-Lignocericylglycerophosphocholine (24:0), Lysopc A C24 [extracellular] ⇌ 1-Lignocericylglycerophosphocholine (24:0), Lysopc A C24 [boundary]

469. Exchange of 1-Oleoylglycerophosphocholine (Delta 9)
   1-Oleoylglycerophosphocholine (Delta 9) [extracellular] ⇌ 1-Oleoylglycerophosphocholine (Delta 9) [boundary]

470. Exchange of 1-Palmitoylglycerophosphocholine
   1-Palmitoylglycerophosphocholine [extracellular] ⇌ 1-Palmitoylglycerophosphocholine [boundary]

471. Exchange of 1-Palmitoleoylglycerophosphocholine (Delta 9)
   1-Palmitoleoylglycerophosphocholine (Delta 9) [extracellular] ⇌ 1-Palmitoleoylglycerophosphocholine (Delta 9) [boundary]

472. Exchange of 1-Stearoylglycerophosphocholine
   1-Stearoylglycerophosphocholine [extracellular] ⇌ 1-Stearoylglycerophosphocholine [boundary]

473. Exchange of Erythro-5-Hydroxy-L-Lysinium
   L-hydroxylysine [extracellular] ⇌ L-hydroxylysine [boundary]

474. Exchange of 1-Didecanoylglycerophosphoethanolamine (C12:0 Pe)
   1-Didecanoylglycerophosphoethanolamine (C12:0 Pe) [extracellular] ⇌ 1-Didecanoylglycerophosphoethanolamine (C12:0 Pe) [boundary]

475. Exchange of 1-Tridecanoylglycerophosphoethanolamine (C13:0 Pe)
   1-Tridecanoylglycerophosphoethanolamine (C13:0 Pe) [extracellular] ⇌ 1-Tridecanoylglycerophosphoethanolamine (C13:0 Pe) [boundary]

476. Exchange of 1-Myristoylglycerophosphoethanolamine (C14:0 Pe)
   1-Myristoylglycerophosphoethanolamine (C14:0 Pe) [extracellular] ⇌ 1-Myristoylglycerophosphoethanolamine (C14:0 Pe) [boundary]

477. Exchange of 1-Pentadecanoylglycerophosphoethanolamine (C15:0 Pe)
   1-Pentadecanoylglycerophosphoethanolamine (C15:0 Pe) [extracellular] ⇌ 1-Pentadecanoylglycerophosphoethanolamine (C15:0 Pe) [boundary]

478. Exchange of 1-Hexadecenoylglycerophosphoethanolamine (C16:1 Pe, Delta 9)
   1-Hexadecenoylglycerophosphoethanolamine (C16:1 Pe, Delta 9) [extracellular] ⇌ 1-Hexadecenoylglycerophosphoethanolamine (C16:1 Pe, Delta 9) [boundary]

479. Exchange of 1-Heptadecanoylglycerophosphoethanolamine (C17:0 Pe)
   1-Heptadecanoylglycerophosphoethanolamine (C17:0 Pe) [extracellular] ⇌ 1-Heptadecanoylglycerophosphoethanolamine (C17:0 Pe) [boundary]

480. Exchange of 1-Eicosatrienoylglycerophosphoethanolamine (Delta 11, 14, 17), Lpe (20:3)
   1-Eicosatrienoylglycerophosphoethanolamine (Delta 11, 14, 17), Lpe (20:3) [extracellular] ⇌ 1-Eicosatrienoylglycerophosphoethanolamine (Delta 11, 14, 17), Lpe (20:3) [boundary]

481. Exchange of 1-Docosatetraenoyglycerophosphoethanolamine (22:4, Delta 7, 10, 13, 16)
   1-Docosatetraenoyglycerophosphoethanolamine (22:4, Delta 7, 10, 13, 16) [extracellular] ⇌ 1-Docosatetraenoyglycerophosphoethanolamine (22:4, Delta 7, 10, 13, 16) [boundary]

482. Exchange of 1-Docosahexenoylglyceroethanolamine (Delta 4, 7, 10, 13, 16, 19), Lpe (22:6)
   1-Docosahexenoylglyceroethanolamine (Delta 4, 7, 10, 13, 16, 19), Lpe (22:6) [extracellular] ⇌ 1-Docosahexenoylglyceroethanolamine (Delta 4, 7, 10, 13, 16, 19), Lpe (22:6) [boundary]

483. Exchange of 2-Linoleoylglycerophosphoethanolamine
   2-Linoleoylglycerophosphoethanolamine [extracellular] ⇌ 2-Linoleoylglycerophosphoethanolamine [boundary]

484. Exchange of 1-Arachidonoyl-Sn-Glycero-3-Phosphoethanolamine
   1-Arachidonoyl-Sn-Glycero-3-Phosphoethanolamine [extracellular] ⇌ 1-Arachidonoyl-Sn-Glycero-3-Phosphoethanolamine [boundary]

485. Exchange of 1-Dihomo-Linolenoylglycerophosphoethanolamine (20:3, Delta 8, 11, 14)
   1-Dihomo-Linolenoylglycerophosphoethanolamine (20:3, Delta 8, 11, 14) [extracellular] ⇌ 1-Dihomo-Linolenoylglycerophosphoethanolamine (20:3, Delta 8, 11, 14) [boundary]

486. Exchange of 1-Linoleoylglycerophosphoethanolamine (Delta 9, 12)
   1-Linoleoylglycerophosphoethanolamine (Delta 9,12) [extracellular] ⇌ 1-Linoleoylglycerophosphoethanolamine (Delta 9,12) [boundary]

487. Exchange of Pentadecanoyl Thanolamide (C15:0)
   Pentadecanoyl Thanolamide (C15:0) [extracellular] ⇌ Pentadecanoyl Thanolamide (C15:0) [boundary]

488. Exchange of 1-Oleoylglycerophosphoethanolamine (Delta 9)
   1-Oleoylglycerophosphoethanolamine (Delta 9) [extracellular] ⇌ 1-Oleoylglycerophosphoethanolamine (Delta 9) [boundary]

489. Exchange of 1-Palmitoylglycerophosphoethanolamine
   1-Palmitoylglycerophosphoethanolamine [extracellular] ⇌ 1-Palmitoylglycerophosphoethanolamine [boundary]

490. Exchange of 1-Stearoylglycerophosphoethanolamine
   1-Stearoylglycerophosphoethanolamine [extracellular] ⇌ 1-Stearoylglycerophosphoethanolamine [boundary]

491. Exchange of Palmitoylethanolamide
   Palmitoylethanolamide [extracellular] ⇌ Palmitoylethanolamide [boundary]

492. Exchange of Sphingomyelin (D18:0/24:1)
   Sm (D18:0/24:1), Sphingomyelin [extracellular] ⇌ Sm (D18:0/24:1), Sphingomyelin [boundary]

493. Exchange of Sphingomyelin (D18:1/14:0)
   Sm (D18:1/14:0), Sphingomyelin [extracellular] ⇌ Sm (D18:1/14:0), Sphingomyelin [boundary]

494. Exchange of Sphingomyelin (D18:1/15:0)
   Sm (D18:1/15:0), Sphingomyelin [extracellular] ⇌ Sm (D18:1/15:0), Sphingomyelin [boundary]

495. Exchange of Sphingomyelin (D18:1/16:0)
   Sm (D18:1/16:0), Sphingomyelin [extracellular] ⇌ Sm (D18:1/16:0), Sphingomyelin [boundary]

496. Exchange of Sphingomyelin (D18:1/16:1)
   Sm (D18:1/16:1), Sphingomyelin [extracellular] ⇌ Sm (D18:1/16:1), Sphingomyelin [boundary]

497. Exchange of Sphingomyelin (D18:1/17:0)
   Sm (D18:1/17:0), Sphingomyelin [extracellular] ⇌ Sm (D18:1/17:0), Sphingomyelin [boundary]

498. Exchange of Sphingomyelin (D18:1/18:0)
   Sm (D18:1/18:0), Sphingomyelin [extracellular] ⇌ Sm (D18:1/18:0), Sphingomyelin [boundary]

499. Exchange of Sphingomyelin (D18:1/18:1)
   Sm (D18:1/18:1), Sphingomyelin [extracellular] ⇌ Sm (D18:1/18:1), Sphingomyelin [boundary]

500. Exchange of Sphingomyelin (D18:1/20:0)
   Sm (D18:1/20:0), Sphingomyelin [extracellular] ⇌ Sm (D18:1/20:0), Sphingomyelin [boundary]

501. Exchange of Sphingomyelin (D18:1/20:1)
   Sm (D18:1/20:1), Sphingomyelin [extracellular] ⇌ Sm (D18:1/20:1), Sphingomyelin [boundary]

502. Exchange of Sphingomyelin (D18:1/21:0)
   Sm (D18:1/21:0), Sphingomyelin [extracellular] ⇌ Sm (D18:1/21:0), Sphingomyelin [boundary]

503. Exchange of Sphingomyelin (D18:1/22:0)
   Sm (D18:1/22:0), Sphingomyelin [extracellular] ⇌ Sm (D18:1/22:0), Sphingomyelin [boundary]

504. Exchange of Sphingomyelin (D18:1/22:1)
   Sm (D18:1/22:1), Sphingomyelin [extracellular] ⇌ Sm (D18:1/22:1), Sphingomyelin [boundary]

505. Exchange of Sphingomyelin (D18:1/23:0)
   Sm (D18:1/23:0), Sphingomyelin [extracellular] ⇌ Sm (D18:1/23:0), Sphingomyelin [boundary]

506. Exchange of Sphingomyelin (D18:0/24:0)
   Sm (D18:0/24:0), Sphingomyelin [extracellular] ⇌ Sm (D18:0/24:0), Sphingomyelin [boundary]

507. Exchange of Sphingomyelin (D18:0/25:0)
   Sm (D18:0/25:0), Sphingomyelin [extracellular] ⇌ Sm (D18:0/25:0), Sphingomyelin [boundary]

508. Exchange of Stearoyl Ethanolamide
   Stearoyl Ethanolamide [extracellular] ⇌ Stearoyl Ethanolamide [boundary]

509. Exchange of C14:0-Ethanolamide, Tetradecanoyl Ethanolamide
   C14:0-Ethanolamide, Tetradecanoyl Ethanolamide [extracellular] ⇌ C14:0-Ethanolamide, Tetradecanoyl Ethanolamide [boundary]

510. Exchange of Tridecanoyl Thanolamide (C13:0)
   Tridecanoyl Thanolamide (C13:0) [extracellular] ⇌ Tridecanoyl Thanolamide (C13:0) [boundary]

511. Exchange of Urocanate
   urocanate [extracellular] ⇌ urocanate [boundary]

512. Exchange of W-Hydroxyl Arachidonic Acid
   10-HETE [extracellular] ⇌ 10-HETE [boundary]

513. Exchange of 1-Vaccenoyl-Cholesterol, Cholesterol-Ester (18:1, Delta 11)
   1-Vaccenoyl-Cholesterol, Cholesterol-Ester (18:1, Delta 11) [extracellular] ⇌ 1-Vaccenoyl-Cholesterol, Cholesterol-Ester (18:1, Delta 11) [boundary]

514. Exchange of 1-Linoleoyl-Cholesterol, Cholesterol-Ester (18:2, Delta 9, 12)
   1-Linoleoyl-Cholesterol, Cholesterol-Ester (18:2, Delta 9, 12) [extracellular] ⇌ 1-Linoleoyl-Cholesterol, Cholesterol-Ester (18:2, Delta 9, 12) [boundary]

515. Exchange of 1-Gamma-Linolenoyl-Cholesterol, Cholesterol-Ester (18:3, Delta 6, 9, 12)
   1-Gamma-Linolenoyl-Cholesterol, Cholesterol-Ester (18:3, Delta 6, 9, 12) [extracellular] ⇌ 1-Gamma-Linolenoyl-Cholesterol, Cholesterol-Ester (18:3, Delta 6, 9, 12) [boundary]

516. Exchange of Cholesteryl Arachidonate, Cholesterol-Ester (20:4, Delta 5, 8, 11, 14)
   Cholesteryl Arachidonate, Cholesterol-Ester (20:4, Delta 5,8,11,14) [extracellular] ⇌ Cholesteryl Arachidonate, Cholesterol-Ester (20:4, Delta 5,8,11,14) [boundary]

517. Exchange of 1-Timnodnoyl-Cholesterol, Cholesterol-Ester (20:5, Delta 5, 8, 11, 14, 17)
   1-Timnodnoyl-Cholesterol, Cholesterol-Ester (20:5, Delta 5,8,11,14,17) [extracellular] ⇌ 1-Timnodnoyl-Cholesterol, Cholesterol-Ester (20:5, Delta 5,8,11,14,17) [boundary]

518. Exchange of Cholesteryl Docosahexanoate, Cholesterol-Ester (22:6, Delta 4, 7, 10, 13, 16, 19)
   Cholesteryl Docosahexanoate, Cholesterol-Ester (22:6, Delta 4,7,10,13,16,19) [extracellular] ⇌ Cholesteryl Docosahexanoate, Cholesterol-Ester (22:6, Delta 4,7,10,13,16,19) [boundary]

519. Exchange of 11-Cis-Eicosenoate
   cis-gondoic acid [extracellular] ⇌ cis-gondoic acid [boundary]

520. Exchange of Laurate
   lauric acid [extracellular] ⇌ lauric acid [boundary]

521. Exchange of Tetradecenoate (N-C14:1)
   (9E)-tetradecenoic acid [extracellular] ⇌ (9E)-tetradecenoic acid [boundary]

522. Demand for Potassium
   K+ [cytosol] → K+ [boundary]
   Evidence: PMID 11015618 Closed in the default model.

523. Exchange of Hippurate (Benzoylglycinate)
   hippurate [extracellular] ⇌ hippurate [boundary]

524. P-Cresol Exchange
   P-Cresol [extracellular] ⇌ P-Cresol [boundary]

525. Demand for ITP, Nuclear
   ITP [nucleus] → ITP [boundary] Closed in the default model.

526. Exchange of Sphingomyelin
   SM pool [extracellular] ⇌ SM pool [boundary]

527. Demand for Phosphatidylethanolamine
   PE-LD pool [cytosol] → PE-LD pool [boundary] Closed in the default model.

528. Demand for Adenosine-5'-Diphosphate-D-Ribose 2-Phosphate
   ADP-ribose-2-phosphate [cytosol] → ADP-ribose-2-phosphate [boundary] Closed in the default model.

529. Demand for 2-Oxoglutarate
   AKG [cytosol] → AKG [boundary] Closed in the default model.

530. Demand for Formate
   formate [cytosol] → formate [boundary] Closed in the default model.

531. Demand for 1D-Myo-Inositol 1,3,4,5-Tetrakisphosphate
   1D-myo-inositol-1,3,4,5-tetrakisphosphate [cytosol] → 1D-myo-inositol-1,3,4,5-tetrakisphosphate [boundary] Closed in the default model.

532. Demand for 1D-Myo-Inositol 1,3,4-Trisphosphate
   1D-myo-inositol-1,3,4-trisphosphate [cytosol] → 1D-myo-inositol-1,3,4-trisphosphate [boundary] Closed in the default model.

533. Demand for 1D-Myo-Inositol 1,4,5-Trisphosphate
   D-myo-inositol-1,4,5-trisphosphate [cytosol] → D-myo-inositol-1,4,5-trisphosphate [boundary] Closed in the default model.

534. Demand for (1R,2R,3R,4R,5R,6S)-2,3,5,6-Tetrahydroxy-4-(Phosphonatooxy)Cyclohexyl Phosphate
   1D-myo-inositol-1,4-bisphosphate [cytosol] → 1D-myo-inositol-1,4-bisphosphate [boundary] Closed in the default model.

535. Demand for Phosphatidylcholine
   PC-LD pool [cytosol] → PC-LD pool [boundary] Closed in the default model.

536. Exchange of N-Acetylgalactosamine
   N-acetylgalactosamine [extracellular] ⇌ N-acetylgalactosamine [boundary]

537. Exchange of N-Acetylneuraminate
   N-acetylneuraminate [extracellular] ⇌ N-acetylneuraminate [boundary]

538. Exchange of Phosphatidate
   phosphatidate-LD-TAG pool [extracellular] ⇌ phosphatidate-LD-TAG pool [boundary]

539. Demand for N-Acetylmethionine
   N-acetylmethionine [cytosol] → N-acetylmethionine [boundary] Closed in the default model.

540. sink_11_cis_retfa[c]
   fatty acid-retinol pool [cytosol] → fatty acid-retinol pool [boundary] Closed in the default model.

541. Sink for Chenodeoxycholate
   Chenodeoxycholate [cytosol] → Chenodeoxycholate [boundary] Closed in the default model.

542. Sink for Lithocholate
   lithocholate [cytosol] → lithocholate [boundary] Closed in the default model.

543. Sink for Ursodeoxycholate
   ursodeoxycholate [cytosol] → ursodeoxycholate [boundary] Closed in the default model.

544. Sink for Tauroursodeoxycholate
   tauroursodeoxycholate [cytosol] → tauroursodeoxycholate [boundary] Closed in the default model.

545. Sink for Glycoursodeoxycholate
   glycoursodeoxycholate [cytosol] → glycoursodeoxycholate [boundary] Closed in the default model.

546. Sink for Sulfotaurolithocholate
   sulfotaurolithocholate [cytosol] → sulfotaurolithocholate [boundary] Closed in the default model.

547. Sink for Sulfochenodeoxycholate
   sulfochenodeoxycholate [cytosol] → sulfochenodeoxycholate [boundary] Closed in the default model.

548. Sink for Tyr-194 Of Apo-Glycogenin Protein (Primer For Glycogen Synthesis)
   Tyr-194 Of Apo-Glycogenin Protein (Primer For Glycogen Synthesis) [cytosol] → Tyr-194 Of Apo-Glycogenin Protein (Primer For Glycogen Synthesis) [boundary] Closed in the default model.

549. sink_avite1[c]
   alpha-tocopherol [cytosol] → alpha-tocopherol [boundary] Closed in the default model.

550. sink_btn[c]
   biotin [cytosol] → biotin [boundary] Closed in the default model.

551. sink_c226coa[c]
   (4Z,7Z,10Z,13Z,16Z,19Z)-docosahexaenoyl-CoA [cytosol] → (4Z,7Z,10Z,13Z,16Z,19Z)-docosahexaenoyl-CoA [boundary] Closed in the default model.

552. sink_chol[c]
   choline [cytosol] → choline [boundary] Closed in the default model.

553. Sink for Cholate
   cholate [cytosol] → cholate [boundary] Closed in the default model.

554. sink_coa[c]
   CoA [cytosol] → CoA [boundary] Closed in the default model.

555. Sink for Cervonic Acid, C22:6 N-3
   DHA [cytosol] → DHA [boundary] Closed in the default model.

556. Sink for Glycochenodeoxycholate
   glycochenodeoxycholate [cytosol] → glycochenodeoxycholate [boundary] Closed in the default model.

557. sink_doco13ecoa[c]
   13-Docosenoyl Coenzyme A [cytosol] → 13-Docosenoyl Coenzyme A [boundary] Closed in the default model.

558. sink_fad[c]
   FAD [cytosol] → FAD [boundary] Closed in the default model.

559. Sink for Glycocholate
   glycocholate [cytosol] → glycocholate [boundary] Closed in the default model.

560. sink_glygn2[c]
   glycogenin G4G7 [cytosol] → glycogenin G4G7 [boundary] Closed in the default model.

561. sink_hdca[c]
   palmitate [cytosol] → palmitate [boundary] Closed in the default model.

562. sink_lnlc[c]
   linoleate [cytosol] → linoleate [boundary] Closed in the default model.